Arginine and proline metabolism in Lactiplantibacillus plantarum
Subsystem of Lactobacillus plantarum strain O2T60C (Tjmoutinho/Lactobacillus), a genome-scale metabolic model of Lactiplantibacillus plantarum. It holds 20 reactions and 15 genes.
The model file names no subsystems; reactions are grouped by the subsystem or pathway that their identifiers have in BiGG, VMH, KEGG or MetaCyc, so a group may be only a fragment of its pathway.

1. Creatinine iminohydrolase, EC 3.5.4.1, 3.5.4.21
   H2O + H+ + Creatinine <-> NH3 + N-Methylhydantoin  (cytosol)
   Genes: 1590_._479_._peg_._1008

2. 1-Pyrroline-4-hydroxy-2-carboxylate aminohydrolase (decyclizing), EC 3.5.4.22
   NH3 + 2,5-Dioxopentanoate -> H2O + H+ + 1-Pyrroline-4-hydroxy-2-carboxylate  (cytosol)
   Genes: 1590_._479_._peg_._1006

3. gamma-glutamyl-gamma aminobutyric acid dehydrogenase, EC 1.2.1.-
   H2O + NADP + gamma-glutamyl-gamma-butyraldehyde -> NADPH + 2 H+ + gamma-Glutamyl-GABA  (cytosol)
   Genes: 1590_._479_._peg_._1621

4. N2-Acetyl-L-ornithine:2-oxoglutarate aminotransferase, EC 2.6.1.11
   2-Oxoglutarate + N-Acetylornithine <-> L-Glutamate + 2-Acetamido-5-oxopentanoate  (cytosol)
   Genes: 1590_._479_._peg_._925

5. ATP:L-glutamate 5-phosphotransferase, EC 2.7.2.11
   ATP + L-Glutamate <-> ADP + L-Glutamyl 5-phosphate  (cytosol)
   Genes: 1590_._479_._peg_._1813

6. L-glutamate-5-semialdehyde:NADP+ 5-oxidoreductase (phosphorylating), EC 1.2.1.41
   NADPH + H+ + L-Glutamyl 5-phosphate -> NADP + Phosphate + L-Glutamate5-semialdehyde  (cytosol)
   Genes: 1590_._479_._peg_._1812

7. L-glutamate 5-semialdehyde dehydratase (spontaneous)
   L-Glutamate5-semialdehyde -> H2O + H+ + 1-Pyrroline-5-carboxylate  (cytosol)

8. L-Proline:NADP+ 5-oxidoreductase, EC 1.5.1.2
   NADP + L-Proline <-> NADPH + 2 H+ + 1-Pyrroline-5-carboxylate  (cytosol)
   Genes: 1590_._479_._peg_._1890

9. L-Proline:NAD+ 5-oxidoreductase, EC 1.5.1.2
   NAD + L-Proline <-> NADH + 2 H+ + 1-Pyrroline-5-carboxylate  (cytosol)
   Genes: 1590_._479_._peg_._1890

10. Acetyl-CoA:L-glutamate N-acetyltransferase, EC 2.3.1.1
   Acetyl-CoA + L-Glutamate -> CoA + H+ + N-Acetyl-L-glutamate  (cytosol)
   Genes: 1590_._479_._peg_._923

11. N2-Acetyl-L-ornithine:L-glutamate N-acetyltransferase, EC 2.3.1.35
   L-Glutamate + N-Acetylornithine <-> Ornithine + N-Acetyl-L-glutamate  (cytosol)
   Genes: 1590_._479_._peg_._923

12. L-ornithine carboxy-lyase (putrescine-forming), EC 4.1.1.17
   Ornithine + H+ -> CO2 + Putrescine  (cytosol)
   Genes: 1590_._479_._peg_._3168

13. Carbamoyl-phosphate:L-ornithine carbamoyltransferase, EC 2.1.3.3
   Ornithine + Carbamoylphosphate -> Phosphate + H+ + Citrulline  (cytosol)
   Genes: 1590_._479_._peg_._926

14. ATP:N-acetyl-L-glutamate 5-phosphotransferase, EC 2.7.2.8
   ATP + N-Acetyl-L-glutamate <-> ADP + n-acetylglutamyl-phosphate  (cytosol)
   Genes: 1590_._479_._peg_._924 or 1590_._479_._peg_._924

15. N-acetyl-L-glutamate-5-semialdehyde:NADP+ 5-oxidoreductase (phosphrylating), EC 1.2.1.38
   NADPH + H+ + n-acetylglutamyl-phosphate -> NADP + Phosphate + 2-Acetamido-5-oxopentanoate  (cytosol)
   Genes: 1590_._479_._peg_._922

16. 4-Guanidinobutanamide amidohydrolase, EC 3.5.1.4
   H2O + 4-Guanidinobutanamide -> NH3 + 4-Guanidinobutanoate  (cytosol)
   Genes: 1590_._479_._peg_._3053

17. carbamoyl-phosphate:N2-acetyl-L-ornithine carbamoyltransferase, EC 2.1.3.9
   Carbamoylphosphate + N-Acetylornithine -> Phosphate + H+ + N-Acetyl-L-citrulline  (cytosol)
   Genes: 1590_._479_._peg_._2189

18. 4-Aminobutyraldehyde:NAD+ oxidoreductase, EC 1.2.1.3
   H2O + NADP + 4-Aminobutanal -> NADPH + 2 H+ + GABA  (cytosol)
   Genes: 1590_._479_._peg_._2774

19. 4-aminobutanal:NAD+ 1-oxidoreductase, EC 1.2.1.-, 1.2.1.19, 1.2.1.3
   H2O + NAD + 4-Aminobutanal -> NADH + 2 H+ + GABA  (cytosol)
   Genes: 1590_._479_._peg_._2774 or 1590_._479_._peg_._1621

20. rxn05126, EC 1.2.1.-
   H2O + NAD + gamma-glutamyl-gamma-butyraldehyde -> NADH + 2 H+ + gamma-Glutamyl-GABA  (cytosol)
   Genes: 1590_._479_._peg_._1621